Blood group biosynthesis in Homo sapiens
Subsystem of blankName (saracardoso/Metabolic_Models), a genome-scale metabolic model of Homo sapiens. It holds 49 reactions and 16 genes.

1. MAR08275, EC 2.4.1.206
   LacCer pool + UDP-N-acetylglucosamine → H+ + lc3Cer + UDP  (Golgi apparatus)
   Genes: B3GNT5
   KEGG R05971; MetaNetX MNXR96198

2. MAR08276, EC 2.4.1.-
   lc3Cer + UDP-galactose → H+ + lc4Cer + UDP  (Golgi apparatus)
   Genes: B3GALT5
   KEGG R06006; MetaNetX MNXR96167

3. MAR08262, EC 2.4.1.69
   GDP-L-fucose + lc4Cer → GDP + H+ + type I H glycolipid  (Golgi apparatus)
   Genes: FUT1 or FUT2
   MetaNetX MNXR99725

4. MAR08263
   type I H glycolipid + UDP-N-acetyl-D-galactosamine → H+ + type I A glycolipid + UDP  (Golgi apparatus)
   Genes: ABO
   MetaNetX MNXR95168

5. MAR08264, EC 2.4.1.65
   GDP-L-fucose + type I A glycolipid → fucacgalfucgalacglcgalgluside heparan sulfate + GDP + H+  (Golgi apparatus)
   Genes: FUT5 or FUT6 or FUT3
   KEGG R06162; MetaNetX MNXR99741

6. MAR08267, EC 2.4.1.40
   type I H glycolipid + UDP-galactose → H+ + type I B glycolipid + UDP  (Golgi apparatus)
   Genes: ABO
   MetaNetX MNXR95170

7. MAR08268, EC 2.4.1.65
   GDP-L-fucose + type I B glycolipid → fucgalfucgalacglcgalgluside heparan sulfate + GDP + H+  (Golgi apparatus)
   Genes: FUT5 or FUT6 or FUT3
   KEGG R06162; MetaNetX MNXR99745

8. MAR08271, EC 2.4.1.65
   GDP-L-fucose + type I H glycolipid → GDP + glycolipid + H+  (Golgi apparatus)
   Genes: FUT5 or FUT6 or FUT3
   MetaNetX MNXR99743

9. Fucosyltransferase 3 (Galactoside 3 (4)-L-Fucosyltransferase, Lewis Blood Group Included) 1, EC 2.4.1.65
   GDP-L-fucose + type I H glycolipid → GDP + H+ + Leb Glycolipid  (Golgi apparatus)
   Genes: FUT3
   Evidence: PMID 12424536, 12493760, 1977660
   MetaNetX MNXR99739

10. MAR08318, EC 2.4.99.6
   CMP-N-acetylneuraminate + lc4Cer → acngalacglcgalgluside heparan sulfate + CMP + H+  (Golgi apparatus)
   Genes: ST3GAL4 or ST3GAL3
   MetaNetX MNXR104549

11. MAR08319
   acngalacglcgalgluside heparan sulfate + GDP-L-fucose → GDP + H+ + IV3Neu5Ac,III4Fuc-Lc4Cer  (Golgi apparatus)
   Genes: FUT3
   MetaNetX MNXR99739

12. MAR08277, EC 2.4.1.-
   lc3Cer + UDP-galactose → H+ + lactoneotetraosylceramide + UDP  (Golgi apparatus)
   Genes: B3GNT3
   MetaNetX MNXR96173 Closed in the default model.

13. MAR08278, EC 2.4.1.-
   lactoneotetraosylceramide + UDP-N-acetylglucosamine → H+ + nLc5Cer + UDP  (Golgi apparatus)
   Genes: B3GNT2
   MetaNetX MNXR96169 Closed in the default model.

14. MAR08279, EC 2.4.1.-
   nLc5Cer [Golgi apparatus] + UDP-galactose [Golgi apparatus] → H+ [Golgi apparatus] + nLc6Cer [cytosol] + UDP [Golgi apparatus]
   Genes: B3GNT3
   MetaNetX MNXR96177 Closed in the default model.

15. UDP-GlcNac:Betagal Beta-1, 3-N-Acetylglucosaminyltransferase 3, Golgi Apparatus
   nLc5Cer + UDP-galactose → H+ + nLc6Cer + UDP  (Golgi apparatus)
   Genes: B3GNT3
   Evidence: PMID 10072769
   MetaNetX MNXR96177 Closed in the default model.

16. MAR08291, EC 2.4.1.69
   GDP-L-fucose + nLc6Cer → GDP + H+ + VI2Fuc-nLc6  (Golgi apparatus)
   Genes: FUT1 or FUT2
   KEGG R06035; MetaNetX MNXR99731 Closed in the default model.

17. MAR08292, EC 2.4.1.40
   UDP-N-acetyl-D-galactosamine + VI2Fuc-nLc6 → acgalfucgalacglcgal14acglcgalgluside heparan sulfate + H+ + UDP  (Golgi apparatus)
   Genes: ABO
   MetaNetX MNXR95178 Closed in the default model.

18. MAR08293, EC 2.4.1.-
   acgalfucgalacglcgal14acglcgalgluside heparan sulfate + UDP-galactose → galacgalfucgalacglcgal14acglcgalgluside heparan sulfate + H+ + UDP  (Golgi apparatus)
   Genes: B3GNT3
   MetaNetX MNXR96179 Closed in the default model.

19. MAR08294, EC 2.4.1.69
   galacgalfucgalacglcgal14acglcgalgluside heparan sulfate + GDP-L-fucose → fucgalacgalfucgalacglcgal14acglcgalgluside heparan sulfate + GDP + H+  (Golgi apparatus)
   Genes: FUT1 or FUT2
   MetaNetX MNXR99733 Closed in the default model.

20. MAR08295, EC 2.4.1.40
   fucgalacgalfucgalacglcgal14acglcgalgluside heparan sulfate + UDP-N-acetyl-D-galactosamine → H+ + type IIIAb + UDP  (Golgi apparatus)
   Genes: ABO
   MetaNetX MNXR95180 Closed in the default model.

21. MAR08298, EC 2.4.1.40
   UDP-galactose + VI2Fuc-nLc6 → galfucgalacglcgal14acglcgalgluside heparan sulfate + H+ + UDP  (Golgi apparatus)
   Genes: ABO
   MetaNetX MNXR95182 Closed in the default model.

22. MAR08330, EC 2.4.1.-
   GDP-L-fucose + VI2Fuc-nLc6 → fucfucgalacglcgal14acglcgalgluside heparan sulfate + GDP + H+  (Golgi apparatus)
   Genes: FUT9
   MetaNetX MNXR99757 Closed in the default model.

23. MAR08331, EC 2.4.1.-
   fucfucgalacglcgal14acglcgalgluside heparan sulfate + GDP-L-fucose → fucfucfucgalacglcgal14acglcgalgluside heparan sulfate + GDP + H+  (Golgi apparatus)
   Genes: FUT9
   MetaNetX MNXR99759 Closed in the default model.

24. MAR08305
   nLc6Cer + UDP-N-acetylglucosamine → H+ + nLc7Cer + UDP  (Golgi apparatus)
   Genes: B3GNT2
   KEGG R05974; MetaNetX MNXR96171 Closed in the default model.

25. MAR08306, EC 2.4.1.-
   nLc7Cer + UDP-galactose → H+ + nLc8Cer + UDP  (Golgi apparatus)
   Genes: B3GNT3
   KEGG R06097; MetaNetX MNXR96183 Closed in the default model.

26. MAR08307, EC 2.4.1.-
   GDP-L-fucose + nLc8Cer → fucgalacglc13galacglcgal14acglcgalgluside heparan sulfate + GDP + H+  (Golgi apparatus)
   Genes: FUT9
   MetaNetX MNXR99769 Closed in the default model.

27. MAR08308, EC 2.4.1.-
   fucgalacglc13galacglcgal14acglcgalgluside heparan sulfate + GDP-L-fucose → fucfucgalacglc13galacglcgal14acglcgalgluside heparan sulfate + GDP + H+  (Golgi apparatus)
   Genes: FUT9
   MetaNetX MNXR99747 Closed in the default model.

28. MAR08309, EC 2.4.1.-
   fucfucgalacglc13galacglcgal14acglcgalgluside heparan sulfate + GDP-L-fucose → fucfucfucgalacglc13galacglcgal14acglcgalgluside heparan sulfate + GDP + H+  (Golgi apparatus)
   Genes: FUT9
   MetaNetX MNXR99749 Closed in the default model.

29. MAR08316, EC 2.4.1.150
   nLc6Cer + UDP-N-acetylglucosamine → G00077 + H+ + UDP  (Golgi apparatus)
   Genes: GCNT2
   KEGG R06189; MetaNetX MNXR100079 Closed in the default model.

30. MAR08317, EC 2.4.1.-
   G00077 [Golgi apparatus] + UDP-galactose [Golgi apparatus] → H+ [cytosol] + iso-nLc8Cer [cytosol] + UDP [Golgi apparatus]
   Genes: B3GNT3
   MetaNetX MNXR96181 Closed in the default model.

31. UDP-GlcNac:Betagal Beta-1, 3-N-Acetylglucosaminyltransferase 3, Golgi Apparatus
   G00077 + UDP-galactose → H+ + UDP + I-Antigen  (Golgi apparatus)
   Genes: B3GNT3
   Evidence: PMID 10072769
   MetaNetX MNXR96181 Closed in the default model.

32. Galactoside 2-Alpha-L-Fucosyltransferase 1, EC 2.4.1.69
   2 GDP-L-fucose + I-Antigen → fucfucgalacglcgalacglcgal14acglcgalgluside heparan sulfate + 2 GDP + 2 H+  (Golgi apparatus)
   Genes: FUT1
   Evidence: PMID 2118655
   MetaNetX MNXR99731 Closed in the default model.

33. MAR08302, EC 2.4.1.40
   fucfucgalacglcgalacglcgal14acglcgalgluside heparan sulfate + 2 UDP-galactose → galgalfucfucgalacglcgalacglcgal14acglcgalgluside heparan sulfate + 2 H+ + 2 UDP  (Golgi apparatus)
   Genes: ABO
   MetaNetX MNXR95184 Closed in the default model.

34. MAR08332, EC 2.4.1.-
   GDP-L-fucose + nLc6Cer → GDP + H+ + V3Fuc-nLc6Cer  (Golgi apparatus)
   Genes: FUT9
   KEGG R06038; MetaNetX MNXR99761 Closed in the default model.

35. MAR08333, EC 2.4.1.-
   GDP-L-fucose + V3Fuc-nLc6Cer → fucfuc132galacglcgal14acglcgalgluside heparan sulfate + GDP + H+  (Golgi apparatus)
   Genes: FUT9
   MetaNetX MNXR99763 Closed in the default model.

36. MAR08334, EC 2.4.1.-
   GDP-L-fucose + nLc6Cer → GDP + H+ + III3Fuc-nLc6Cer  (Golgi apparatus)
   Genes: FUT9
   KEGG R06230; MetaNetX MNXR99768 Closed in the default model.

37. MAR08337, EC 2.4.99.10
   CMP-N-acetylneuraminate + nLc6Cer → CMP + H+ + VI3NeuAc-nLc6Cer  (Golgi apparatus)
   Genes: ST3GAL6
   KEGG R06037; MetaNetX MNXR104553 Closed in the default model.

38. MAR08280, EC 2.4.1.69
   GDP-L-fucose + lactoneotetraosylceramide → GDP + H+ + type II H glycolipid  (Golgi apparatus)
   Genes: FUT1 or FUT2
   MetaNetX MNXR99727 Closed in the default model.

39. MAR08281, EC 2.4.1.40
   type II H glycolipid + UDP-galactose → galfuc12gal14acglcgalgluside heparan sulfate + H+ + UDP  (Golgi apparatus)
   Genes: ABO
   MetaNetX MNXR95172 Closed in the default model.

40. MAR08284, EC 2.4.1.40
   type II H glycolipid + UDP-N-acetyl-D-galactosamine → acgalfuc12gal14acglcgalgluside heparan sulfate + H+ + UDP  (Golgi apparatus)
   Genes: ABO
   MetaNetX MNXR95174 Closed in the default model.

41. MAR08285, EC 2.4.1.-
   acgalfuc12gal14acglcgalgluside heparan sulfate + UDP-galactose → galacgalfuc12gal14acglcgalgluside heparan sulfate + H+ + UDP  (Golgi apparatus)
   Genes: B3GNT3
   MetaNetX MNXR96175 Closed in the default model.

42. MAR08286, EC 2.4.1.69
   galacgalfuc12gal14acglcgalgluside heparan sulfate + GDP-L-fucose → GDP + H+ + type III H glycolipid  (Golgi apparatus)
   Genes: FUT1 or FUT2
   MetaNetX MNXR99729 Closed in the default model.

43. MAR08288, EC 2.4.1.40
   type III H glycolipid + UDP-N-acetyl-D-galactosamine → H+ + type III A glycolipid + UDP  (Golgi apparatus)
   Genes: ABO
   KEGG R06197; MetaNetX MNXR95176 Closed in the default model.

44. MAR08287, EC 2.4.1.-
   GDP-L-fucose + type II H glycolipid → GDP + glycolipid + H+  (Golgi apparatus)
   Genes: FUT9
   MetaNetX MNXR99755 Closed in the default model.

45. Alpha- (1, 3)-Fucosyltransferase, EC 2.4.1.152
   GDP-L-fucose + type II H glycolipid → GDP + H+ + Ley Glycolipid  (Golgi apparatus)
   Genes: FUT9
   Evidence: PMID 10386598
   MetaNetX MNXR99751 Closed in the default model.

46. MAR08322, EC 2.4.1.-
   GDP-L-fucose + lactoneotetraosylceramide → GDP + H+ + lacto-N-fucopentaosyl-III-ceramide  (Golgi apparatus)
   Genes: FUT9
   MetaNetX MNXR99751 Closed in the default model.

47. MAR08325, EC 2.4.99.10
   CMP-N-acetylneuraminate + lactoneotetraosylceramide → CMP + H+ + sialyl-3-paragloboside  (Golgi apparatus)
   Genes: ST3GAL6
   MetaNetX MNXR104551 Closed in the default model.

48. MAR08326, EC 2.4.1.-
   GDP-L-fucose + sialyl-3-paragloboside → GDP + H+ + IV3NeuAc,III3Fuc-nLc4Cer  (Golgi apparatus)
   Genes: FUT9
   KEGG R06075; MetaNetX MNXR99753 Closed in the default model.

49. MAR08327, EC 2.4.99.-
   CMP-N-acetylneuraminate + sialyl-3-paragloboside → 3,8-LD1 + CMP + H+  (Golgi apparatus)
   Genes: ST8SIA5
   KEGG R06032; MetaNetX MNXR104590 Closed in the default model.

Genes: FUT1, FUT2, ABO, FUT5, FUT6, FUT3, B3GNT5, B3GALT5, B3GNT3, B3GNT2, FUT9, GCNT2, ST3GAL4, ST3GAL3, ST3GAL6, ST8SIA5